Pathway: Metabolic pathways - Exiguobacterium sp. U13-1 (part 7 of 7)
KEGG pathway exu01100
Organism: Exiguobacterium sp. U13-1 (Prokaryotes > Bacteria > Bacilli > Exiguobacterium)
Derived from the reference map by orthology, which does not show that the pathway is active here.

Further reactions
  3-D-Glucosyl-1,2-diacylglycerol <=> Diglucosyldiacylglycerol. 3-D-Glucosyl-1,2-diacylglycerol + UDP-glucose <=> Diglucosyldiacylglycerol + UDP (R04377, EC 2.4.1.315). Catalysed by processive 1,2-diacylglycerol beta-glucosyltransferase: ESP131_09880.
  Diglucosyldiacylglycerol <=> Glycerophosphoglycoglycerolipid. Phosphatidylglycerol + Diglucosyldiacylglycerol <=> 1,2-Diacyl-sn-glycerol + Glycerophosphoglycoglycerolipid (R05081, EC 2.7.8.20). Catalysed by lipoteichoic acid synthase: ESP131_00695, ESP131_06990.
  alpha-Kojibiosyldiacylglycerol <=> Glycerophosphoglycoglycerolipid. Phosphatidylglycerol + alpha-Kojibiosyldiacylglycerol <=> 1,2-Diacyl-sn-glycerol + Glycerophosphoglycoglycerolipid (R10849, EC 2.7.8.20). Catalysed by lipoteichoic acid synthase: ESP131_00695, ESP131_06990.
  N-Acetyl-D-glucosamine 6-phosphate <=> D-Glucosamine 6-phosphate. N-Acetyl-D-glucosamine 6-phosphate + H2O <=> D-Glucosamine 6-phosphate + Acetate (R02059, EC 3.5.1.25). Catalysed by N-acetylglucosamine-6-phosphate deacetylase: ESP131_04950.
  N-Acetyl-D-glucosamine 6-phosphate <=> N-Acetylmuramic acid 6-phosphate. (R)-Lactate + N-Acetyl-D-glucosamine 6-phosphate <=> N-Acetylmuramic acid 6-phosphate + H2O (R08555, EC 4.2.1.126). Catalysed by N-acetylmuramic acid 6-phosphate etherase: ESP131_09000.
  3-(Methylthio)propanoate <=> 1,2-Dihydroxy-5-(methylthio)pent-1-en-3-one. 1,2-Dihydroxy-5-(methylthio)pent-1-en-3-one + Oxygen <=> 3-(Methylthio)propanoate + Formate + CO (R07363, EC 1.13.11.53). Catalysed by 1,2-dihydroxy-3-keto-5-methylthiopentene dioxygenase: ESP131_04640.
  Lactosylceramide <=> Globotriaosylceramide. H2O + Globotriaosylceramide <=> D-Galactose + Lactosylceramide (R05961, EC 3.2.1.22). Catalysed by alpha-galactosidase: ESP131_04375, ESP131_09500.
  CDP-diacylglycerol <=> Phosphatidylglycerophosphate. CDP-diacylglycerol + sn-Glycerol 3-phosphate <=> CMP + Phosphatidylglycerophosphate (R01801, EC 2.7.8.5). Catalysed by CDP-diacylglycerol---glycerol-3-phosphate 3-phosphatidyltransferase: ESP131_07735.
  Cardiolipin <=> Phosphatidylglycerol. 2 Phosphatidylglycerol <=> Cardiolipin + Glycerol (R07390, EC 2.7.8.-). Catalysed by cardiolipin synthase A/B: ESP131_06155, ESP131_08805, ESP131_13570.
  D-Glucose 6-phosphate <=> D-Glucose. ATP + D-Glucose <=> ADP + D-Glucose 6-phosphate (R00299, EC 2.7.1.2). Catalysed by glucokinase: ESP131_06985.
  D-Glucose 6-phosphate <=> D-Fructose 6-phosphate (R00771, EC 5.3.1.9). Catalysed by glucose-6-phosphate isomerase: ESP131_14750.
  Cys-Gly <=> Glycine + L-Cysteine. Cys-Gly + H2O <=> L-Cysteine + Glycine (R00899, EC 3.4.11.1). Catalysed by leucyl aminopeptidase: ESP131_14820.
  R-S-Cysteinylglycine <=> S-Substituted L-cysteine. R-S-Cysteinylglycine + H2O <=> S-Substituted L-cysteine + Glycine (R04951, EC 3.4.11.1). Catalysed by leucyl aminopeptidase: ESP131_14820.
  Glutathione disulfide <=> Glutathione. 2 Glutathione + NADP+ <=> Glutathione disulfide + NADPH + H+ (R00115, EC 1.8.1.7). Catalysed by glutathione reductase (NADPH): ESP131_14135.
  Glutathione disulfide <=> Glutathione. Hydrogen peroxide + 2 Glutathione <=> Glutathione disulfide + 2 H2O (R00274, EC 1.11.1.9). Catalysed by glutathione peroxidase: ESP131_08975, ESP131_16080.
  L-Asparagine <=> L-Aspartate. ATP + L-Aspartate + Ammonia <=> AMP + Diphosphate + L-Asparagine (R00483, EC 6.3.1.1). Catalysed by aspartate--ammonia ligase: ESP131_05485.
  L-Asparagine <=> L-Aspartate. L-Asparagine + H2O <=> L-Aspartate + Ammonia (R00485, EC 3.5.1.1). Catalysed by L-asparaginase: ESP131_12375.
  ITP <=> IMP. ITP + H2O <=> IMP + Diphosphate (R00720, EC 3.6.1.66). Catalysed by XTP/dITP diphosphohydrolase: ESP131_14080.
  ITP <=> IDP. ATP + IDP <=> ADP + ITP (R00722, EC 2.7.4.6). Catalysed by nucleoside-diphosphate kinase: ESP131_12310.
  Ethanol <=> Acetaldehyde. Ethanol + NAD+ <=> Acetaldehyde + NADH + H+ (R00754, EC 1.1.1.1). Catalysed by alcohol dehydrogenase: ESP131_11615; S-(hydroxymethyl)glutathione dehydrogenase / alcohol dehydrogenase: ESP131_14335; acetaldehyde dehydrogenase / alcohol dehydrogenase: ESP131_08755.
  D-Ribose <=> D-Ribose 5-phosphate. ATP + D-Ribose <=> ADP + D-Ribose 5-phosphate (R01051, EC 2.7.1.15). Catalysed by ribokinase: ESP131_15230.
  ADP-ribose <=> D-Ribose 5-phosphate. ADP-ribose + H2O <=> AMP + D-Ribose 5-phosphate (R01054, EC 3.6.1.13, 3.6.1.-). Catalysed by ADP-ribose diphosphatase: ESP131_07605.
  Butanal <=> Butanoyl-CoA. Butanal + CoA + NAD+ <=> Butanoyl-CoA + NADH + H+ (R01172, EC 1.2.1.10). Catalysed by acetaldehyde dehydrogenase / alcohol dehydrogenase: ESP131_08755.
  Butanoylphosphate <=> Butanoyl-CoA. Butanoyl-CoA + Orthophosphate <=> CoA + Butanoylphosphate (R01174, EC 2.3.1.19). Catalysed by phosphate butyryltransferase: ESP131_07195.
  Acyl-[acyl-carrier protein] <=> trans-2,3-Dehydroacyl-[acyl-carrier protein]. Acyl-[acyl-carrier protein] + NADP+ <=> trans-2,3-Dehydroacyl-[acyl-carrier protein] + NADPH + H+ (R01404, EC 1.3.1.10). Catalysed by enoyl-[acyl-carrier protein] reductase I: ESP131_13525.
  Cob(I)alamin <=> Cobamide coenzyme. ATP + Cob(I)alamin <=> Triphosphate + Cobamide coenzyme (R01492, EC 2.5.1.17). Catalysed by cob(I)alamin adenosyltransferase: ESP131_07705.
  Deoxycytidine <=> dCMP. dCMP + H2O <=> Deoxycytidine + Orthophosphate (R01664, EC 3.1.3.5). Catalysed by 5'-nucleotidase: ESP131_14945.
  Deoxycytidine <=> dCMP. ATP + Deoxycytidine <=> ADP + dCMP (R01666, EC 2.7.1.74). Catalysed by deoxyadenosine/deoxycytidine kinase: ESP131_02295.
  Butanoylphosphate <=> Butanoic acid. ATP + Butanoic acid <=> ADP + Butanoylphosphate (R01688, EC 2.7.2.7). Catalysed by butyrate kinase: ESP131_07205.
  (R)-S-Lactoylglutathione <=> (R)-Lactate. (R)-S-Lactoylglutathione + H2O <=> Glutathione + (R)-Lactate (R01736, EC 3.1.2.6). Catalysed by hydroxyacylglutathione hydrolase: ESP131_04190, ESP131_05445, ESP131_07000.
  Imidazole-4-acetaldehyde <=> Imidazole-4-acetate. Imidazole-4-acetaldehyde + NAD+ + H2O <=> Imidazole-4-acetate + NADH + H+ (R04065, EC 1.2.1.3). Catalysed by aldehyde dehydrogenase (NAD+): ESP131_04475, ESP131_05530.
  N-Methylhistamine <=> Methylimidazole acetaldehyde. N-Methylhistamine + H2O + Oxygen <=> Methylimidazole acetaldehyde + Ammonia + Hydrogen peroxide (R04674, EC 1.4.3.4). Catalysed by monoamine oxidase: ESP131_10395.
  D-Mannitol 1-phosphate <=> D-Fructose 6-phosphate. D-Mannitol 1-phosphate + NAD+ <=> D-Fructose 6-phosphate + NADH + H+ (R00758, EC 1.1.1.17). Catalysed by mannitol-1-phosphate 5-dehydrogenase: ESP131_11885.
  (S)-Lactaldehyde <=> Methylglyoxal. (S)-Lactaldehyde + NAD+ <=> Methylglyoxal + NADH + H+ (R10715, EC 1.1.1.6). Catalysed by glycerol dehydrogenase: ESP131_08460.
  Nicotinamide-beta-riboside <=> Nicotinamide. Nicotinamide-beta-riboside + Orthophosphate <=> Nicotinamide + alpha-D-Ribose 1-phosphate (R02294, EC 2.4.2.1). Catalysed by purine-nucleoside phosphorylase: ESP131_07625; purine-nucleoside phosphorylase: ESP131_05525.
  Nicotinamide-beta-riboside <=> Nicotinamide D-ribonucleotide. Nicotinamide D-ribonucleotide + H2O <=> Nicotinamide-beta-riboside + Orthophosphate (R02323, EC 3.1.3.5). Catalysed by 5'-nucleotidase: ESP131_14945.
  Nicotinamide D-ribonucleotide <=> NAD+. ATP + Nicotinamide D-ribonucleotide <=> Diphosphate + NAD+ (R00137, EC 2.7.7.18). Catalysed by nicotinate-nucleotide adenylyltransferase: ESP131_06465.
  Deoxycytidine <=> Deoxyuridine. Deoxycytidine + H2O <=> Deoxyuridine + Ammonia (R02485, EC 3.5.4.5). Catalysed by cytidine deaminase: ESP131_06735, ESP131_11275.
  Deoxyuridine <=> dUMP. ATP + Deoxyuridine <=> ADP + dUMP (R02099, EC 2.7.1.21). Catalysed by thymidine kinase: ESP131_00500.
  Deoxyuridine <=> dUMP. dUMP + H2O <=> Deoxyuridine + Orthophosphate (R02102, EC 3.1.3.5). Catalysed by 5'-nucleotidase: ESP131_14945.
  Deoxyuridine <=> Uracil. Deoxyuridine + Orthophosphate <=> Uracil + 2-Deoxy-D-ribose 1-phosphate (R02484, EC 2.4.2.2, 2.4.2.1). Catalysed by pyrimidine-nucleoside phosphorylase: deoA; purine-nucleoside phosphorylase: ESP131_07625; purine-nucleoside phosphorylase: ESP131_05525.
  (R)-S-Lactoylglutathione <=> Methylglyoxal. (R)-S-Lactoylglutathione <=> Glutathione + Methylglyoxal (R02530, EC 4.4.1.5). Catalysed by lactoylglutathione lyase: ESP131_10295, ESP131_14140.
  Mannitol <=> D-Mannitol 1-phosphate. Protein N(pi)-phospho-L-histidine + Mannitol <=> Protein histidine + D-Mannitol 1-phosphate (R02704, EC 2.7.1.197). Catalysed by mannitol PTS system EIIA component: ESP131_11890; mannitol PTS system EIICBA or EIICB component: ESP131_11895.
  beta-D-Fructose 6-phosphate <=> alpha-D-Glucose 6-phosphate. alpha-D-Glucose 6-phosphate <=> beta-D-Fructose 6-phosphate (R02740, EC 5.3.1.9). Catalysed by glucose-6-phosphate isomerase: ESP131_14750.
  2-Deoxy-D-ribose 1-phosphate <=> 2-Deoxy-D-ribose 5-phosphate (R02749, EC 5.4.2.7). Catalysed by phosphopentomutase: ESP131_07620.
  2-Deoxy-D-ribose 5-phosphate <=> D-Glyceraldehyde 3-phosphate. 2-Deoxy-D-ribose 5-phosphate <=> D-Glyceraldehyde 3-phosphate + Acetaldehyde (R01066, EC 4.1.2.4). Catalysed by deoxyribose-phosphate aldolase: ESP131_06570.
  2-Deoxy-D-ribose 5-phosphate <=> Deoxyribose. 2-Deoxy-D-ribose 5-phosphate + ADP <=> Deoxyribose + ATP (R02750, EC 2.7.1.15). Catalysed by ribokinase: ESP131_15230.
  3-Oxoacyl-[acyl-carrier protein] <=> (3R)-3-Hydroxyacyl-[acyl-carrier protein]. (3R)-3-Hydroxyacyl-[acyl-carrier protein] + NADP+ <=> 3-Oxoacyl-[acyl-carrier protein] + NADPH + H+ (R02767, EC 1.1.1.100). Catalysed by 3-oxoacyl-[acyl-carrier protein] reductase: ESP131_07720, ESP131_11595, ESP131_12870, ESP131_14415.
  (3R)-3-Hydroxyacyl-[acyl-carrier protein] <=> trans-2,3-Dehydroacyl-[acyl-carrier protein]. (3R)-3-Hydroxyacyl-[acyl-carrier protein] <=> trans-2,3-Dehydroacyl-[acyl-carrier protein] + H2O (R10208, EC 4.2.1.59). Catalysed by 3-hydroxyacyl-[acyl-carrier-protein] dehydratase: ESP131_00175.
  UDP-N-acetylmuramoyl-L-alanine <=> UDP-N-acetylmuramoyl-L-alanyl-D-glutamate. ATP + UDP-N-acetylmuramoyl-L-alanine + D-Glutamate <=> ADP + Orthophosphate + UDP-N-acetylmuramoyl-L-alanyl-D-glutamate (R02783, EC 6.3.2.9). Catalysed by UDP-N-acetylmuramoylalanine--D-glutamate ligase: ESP131_13140.
  UDP-N-acetylmuramoyl-L-alanyl-gamma-D-glutamyl-L-lysine <=> UDPMurNAc(oyl-L-Ala-D-gamma-Glu-L-Lys-D-Ala-D-Ala). ATP + UDP-N-acetylmuramoyl-L-alanyl-gamma-D-glutamyl-L-lysine + D-Alanyl-D-alanine <=> ADP + Orthophosphate + UDPMurNAc(oyl-L-Ala-D-gamma-Glu-L-Lys-D-Ala-D-Ala) (R04573, EC 6.3.2.10). Catalysed by UDP-N-acetylmuramoyl-tripeptide--D-alanyl-D-alanine ligase: ESP131_13150.
  UDPMurNAc(oyl-L-Ala-D-gamma-Glu-L-Lys-D-Ala-D-Ala) <=> MurAc(oyl-L-Ala-D-gamma-Glu-L-Lys-D-Ala-D-Ala)-diphospho-undecaprenol. UDPMurNAc(oyl-L-Ala-D-gamma-Glu-L-Lys-D-Ala-D-Ala) + di-trans,poly-cis-Undecaprenyl phosphate <=> UMP + MurAc(oyl-L-Ala-D-gamma-Glu-L-Lys-D-Ala-D-Ala)-diphospho-undecaprenol (R05629, EC 2.7.8.13). Catalysed by phospho-N-acetylmuramoyl-pentapeptide-transferase: ESP131_13145.
  MurAc(oyl-L-Ala-D-gamma-Glu-L-Lys-D-Ala-D-Ala)-diphospho-undecaprenol <=> Undecaprenyl-diphospho-N-acetylmuramoyl-(N-acetylglucosamine)-L-alanyl-gamma-D-glutamyl-L-lysyl-D-alanyl-D-alanine. MurAc(oyl-L-Ala-D-gamma-Glu-L-Lys-D-Ala-D-Ala)-diphospho-undecaprenol + UDP-N-acetyl-alpha-D-glucosamine <=> Undecaprenyl-diphospho-N-acetylmuramoyl-(N-acetylglucosamine)-L-alanyl-gamma-D-glutamyl-L-lysyl-D-alanyl-D-alanine + UDP (R05662, EC 2.4.1.227). Catalysed by UDP-N-acetylglucosamine--N-acetylmuramyl-(pentapeptide) pyrophosphoryl-undecaprenol N-acetylglucosamine transferase: ESP131_13135.
  Undecaprenyl-diphospho-N-acetylmuramoyl-(N-acetylglucosamine)-L-alanyl-D-isoglutaminyl-L-lysyl-D-alanyl-D-alanine <=> Undecaprenyl-diphospho-N-acetylmuramoyl-(N-acetylglucosamine)-L-alanyl-D-isoglutaminyl-L-lysyl-(glycyl)-D-alanyl-D-alanine. Glycyl-tRNA(Gly) + Undecaprenyl-diphospho-N-acetylmuramoyl-(N-acetylglucosamine)-L-alanyl-D-isoglutaminyl-L-lysyl-D-alanyl-D-alanine <=> tRNA(Gly) + Undecaprenyl-diphospho-N-acetylmuramoyl-(N-acetylglucosamine)-L-alanyl-D-isoglutaminyl-L-lysyl-(glycyl)-D-alanyl-D-alanine (R08776, EC 2.3.2.16). Catalysed by peptidoglycan pentaglycine glycine transferase (the first glycine): ESP131_12475.
  XTP <=> Xanthosine 5'-phosphate. XTP + H2O <=> Xanthosine 5'-phosphate + Diphosphate (R02720, EC 3.6.1.66). Catalysed by XTP/dITP diphosphohydrolase: ESP131_14080.
  5-Hydroxyindoleacetaldehyde <=> Serotonin. Serotonin + H2O + Oxygen <=> 5-Hydroxyindoleacetaldehyde + Ammonia + Hydrogen peroxide (R02908, EC 1.4.3.4). Catalysed by monoamine oxidase: ESP131_10395.
  Pantetheine <=> Pantetheine 4'-phosphate. ATP + Pantetheine <=> ADP + Pantetheine 4'-phosphate (R02971, EC 2.7.1.33). Catalysed by type III pantothenate kinase: ESP131_02590.
  3-Mercaptolactate <=> Mercaptopyruvate. 3-Mercaptolactate + NAD+ <=> Mercaptopyruvate + NADH + H+ (R03104, EC 1.1.1.27). Catalysed by L-lactate dehydrogenase: ESP131_06965.
  UDP-N-acetylmuramoyl-L-alanine <=> UDP-N-acetylmuramate. ATP + UDP-N-acetylmuramate + L-Alanine <=> ADP + Orthophosphate + UDP-N-acetylmuramoyl-L-alanine (R03193, EC 6.3.2.8). Catalysed by UDP-N-acetylmuramate--alanine ligase: ESP131_14550.
  4-Trimethylammoniobutanal <=> 4-Trimethylammoniobutanoate. 4-Trimethylammoniobutanal + NAD+ + H2O <=> 4-Trimethylammoniobutanoate + NADH + H+ (R03283, EC 1.2.1.3). Catalysed by aldehyde dehydrogenase (NAD+): ESP131_04475, ESP131_05530.
  2-Carboxy-2,5-dihydro-5-oxofuran-2-acetate <=> 2-Oxo-2,3-dihydrofuran-5-acetate. 2-Carboxy-2,5-dihydro-5-oxofuran-2-acetate <=> 2-Oxo-2,3-dihydrofuran-5-acetate + CO2 (R03470, EC 4.1.1.44). Catalysed by 4-carboxymuconolactone decarboxylase: ESP131_01240.
  2',3'-Cyclic AMP <=> 3'-AMP. 2',3'-Cyclic AMP + H2O <=> 3'-AMP (R03537, EC 3.1.4.16). Catalysed by 2',3'-cyclic-nucleotide 2'-phosphodiesterase / 3'-nucleotidase: ESP131_08765; 2',3'-cyclic-nucleotide 2'-phosphodiesterase: ESP131_07755.
  3'-AMP <=> Adenosine. 3'-AMP + H2O <=> Adenosine + Orthophosphate (R01562, EC 3.1.3.6). Catalysed by 2',3'-cyclic-nucleotide 2'-phosphodiesterase / 3'-nucleotidase: ESP131_08765.
  2',3'-Cyclic UMP <=> 3'-UMP. 2',3'-Cyclic UMP + H2O <=> 3'-UMP (R03538, EC 3.1.4.16). Catalysed by 2',3'-cyclic-nucleotide 2'-phosphodiesterase / 3'-nucleotidase: ESP131_08765; 2',3'-cyclic-nucleotide 2'-phosphodiesterase: ESP131_07755.
  3'-UMP <=> Uridine. 3'-UMP + H2O <=> Uridine + Orthophosphate (R01877, EC 3.1.3.6). Catalysed by 2',3'-cyclic-nucleotide 2'-phosphodiesterase / 3'-nucleotidase: ESP131_08765.
  Carbamate <=> Carbamoyl phosphate. ATP + Carbamate <=> ADP + Carbamoyl phosphate (R01395, EC 6.3.5.5). Catalysed by carbamoyl-phosphate synthase large subunit: ESP131_05435, ESP131_13045, ESP131_16195; carbamoyl-phosphate synthase small subunit: ESP131_05430, ESP131_13050.
  D-Allose 6-phosphate <=> D-Allulose 6-phosphate (R09030, EC 5.3.1.6). Catalysed by ribose 5-phosphate isomerase B: ESP131_00375.
  L-Selenocysteine <=> L-Alanine + Hydrogen selenide. L-Selenocysteine + Reduced acceptor <=> Hydrogen selenide + L-Alanine + Acceptor (R03599, EC 4.4.1.16). Catalysed by cysteine desulfurase / selenocysteine lyase: ESP131_14975.
  Aminoacetone <=> Methylglyoxal. Aminoacetone + H2O + Oxygen <=> Methylglyoxal + Ammonia + Hydrogen peroxide (R02529, EC 1.4.3.4). Catalysed by monoamine oxidase: ESP131_10395.
  Phylloquinone <=> Phylloquinol. Phylloquinone + NADH + H+ <=> Phylloquinol + NAD+ (R03816, EC 1.6.5.2). Catalysed by NAD(P)H dehydrogenase (quinone): ESP131_00690; NAD(P)H dehydrogenase (quinone): ESP131_03200.
  Glutaminyl-tRNA <=> L-Glutamyl-tRNA(Gln). Glutaminyl-tRNA + L-Glutamate + Orthophosphate + ADP <=> L-Glutamyl-tRNA(Gln) + L-Glutamine + ATP + H2O (R03905, EC 6.3.5.7). Catalysed by aspartyl-tRNA(Asn)/glutamyl-tRNA(Gln) amidotransferase subunit A: gatA (ESP131_15835); aspartyl-tRNA(Asn)/glutamyl-tRNA(Gln) amidotransferase subunit B: ESP131_15830; aspartyl-tRNA(Asn)/glutamyl-tRNA(Gln) amidotransferase subunit C: ESP131_15840.
  L-Glutamyl-tRNA(Gln) <=> L-Glutamate. ATP + L-Glutamate + tRNA(Gln) <=> AMP + Diphosphate + L-Glutamyl-tRNA(Gln) (R03651, EC 6.1.1.24). Catalysed by nondiscriminating glutamyl-tRNA synthetase: ESP131_02750.
  2',3'-Cyclic CMP <=> 3'-CMP. 2',3'-Cyclic CMP + H2O <=> 3'-CMP (R03929, EC 3.1.4.16). Catalysed by 2',3'-cyclic-nucleotide 2'-phosphodiesterase / 3'-nucleotidase: ESP131_08765; 2',3'-cyclic-nucleotide 2'-phosphodiesterase: ESP131_07755.
  3'-CMP <=> Cytidine. 3'-CMP + H2O <=> Cytidine + Orthophosphate (R02370, EC 3.1.3.6). Catalysed by 2',3'-cyclic-nucleotide 2'-phosphodiesterase / 3'-nucleotidase: ESP131_08765.
  alpha-D-Galactosyl-(1->4)-beta-D-galactosyl-(1->4)-beta-D-glucosyl-(1<->1)-ceramide <=> Lactosylceramide. alpha-D-Galactosyl-(1->4)-beta-D-galactosyl-(1->4)-beta-D-glucosyl-(1<->1)-ceramide + H2O <=> D-Galactose + Lactosylceramide (R03618, EC 3.2.1.22). Catalysed by alpha-galactosidase: ESP131_04375, ESP131_09500.
  5-Hydroxyindoleacetaldehyde <=> 5-Hydroxyindoleacetate. 5-Hydroxyindoleacetaldehyde + NAD+ + H2O <=> 5-Hydroxyindoleacetate + H+ + NADH (R04903, EC 1.2.1.3). Catalysed by aldehyde dehydrogenase (NAD+): ESP131_04475, ESP131_05530.
  5-Hydroxykynurenamine <=> 4,6-Dihydroxyquinoline. 5-Hydroxykynurenamine + H2O + Oxygen <=> 4,6-Dihydroxyquinoline + Ammonia + Hydrogen peroxide + H2O (R04908, EC 1.4.3.4). Catalysed by monoamine oxidase: ESP131_10395.
  L-Selenocystathionine <=> Selenohomocysteine. L-Selenocystathionine + H2O <=> Selenohomocysteine + Ammonia + Pyruvate (R04941, EC 4.4.1.13). Catalysed by cysteine-S-conjugate beta-lyase: ESP131_11975.
  L-Selenomethionine <=> Selenomethionyl-tRNA(Met). ATP + L-Selenomethionine + tRNA(Met) <=> AMP + Diphosphate + Selenomethionyl-tRNA(Met) (R04773, EC 6.1.1.10). Catalysed by methionyl-tRNA synthetase: ESP131_02475.
  2',3'-Cyclic GMP <=> Guanosine 3'-phosphate. 2',3'-Cyclic GMP + H2O <=> Guanosine 3'-phosphate (R05135, EC 3.1.4.16). Catalysed by 2',3'-cyclic-nucleotide 2'-phosphodiesterase / 3'-nucleotidase: ESP131_08765; 2',3'-cyclic-nucleotide 2'-phosphodiesterase: ESP131_07755.
  Guanosine 3'-phosphate <=> Guanosine. Guanosine 3'-phosphate + H2O <=> Guanosine + Orthophosphate (R02148, EC 3.1.3.6). Catalysed by 2',3'-cyclic-nucleotide 2'-phosphodiesterase / 3'-nucleotidase: ESP131_08765.
  trans-3-Chloroacrylic acid <=> trans-3-Chloroallyl aldehyde. trans-3-Chloroallyl aldehyde + H2O <=> trans-3-Chloroacrylic acid + 2 H+ (R05237, EC 1.2.1.3). Catalysed by aldehyde dehydrogenase (NAD+): ESP131_04475, ESP131_05530.
  trans-3-Chloroallyl aldehyde <=> trans-3-Chloro-2-propene-1-ol. trans-3-Chloro-2-propene-1-ol + NAD+ <=> trans-3-Chloroallyl aldehyde + NADH + H+ (R05233, EC 1.1.1.1). Catalysed by alcohol dehydrogenase: ESP131_11615; S-(hydroxymethyl)glutathione dehydrogenase / alcohol dehydrogenase: ESP131_14335; acetaldehyde dehydrogenase / alcohol dehydrogenase: ESP131_08755.
  cis-3-Chloroacrylic acid <=> cis-3-Chloroallyl aldehyde. cis-3-Chloroallyl aldehyde + H2O <=> cis-3-Chloroacrylic acid + 2 H+ (R05238, EC 1.2.1.3). Catalysed by aldehyde dehydrogenase (NAD+): ESP131_04475, ESP131_05530.
  cis-3-Chloroallyl aldehyde <=> cis-3-Chloro-2-propene-1-ol. cis-3-Chloro-2-propene-1-ol + NAD+ <=> cis-3-Chloroallyl aldehyde + NADH + H+ (R05234, EC 1.1.1.1). Catalysed by alcohol dehydrogenase: ESP131_11615; S-(hydroxymethyl)glutathione dehydrogenase / alcohol dehydrogenase: ESP131_14335; acetaldehyde dehydrogenase / alcohol dehydrogenase: ESP131_08755.
  Chloroacetic acid <=> Chloroacetaldehyde. Chloroacetaldehyde + NAD+ + H2O <=> Chloroacetic acid + NADH + H+ (R05286, EC 1.2.1.3). Catalysed by aldehyde dehydrogenase (NAD+): ESP131_04475, ESP131_05530.
  Chloroacetic acid <=> Glycolate. Chloroacetic acid + H2O <=> Glycolate + Hydrochloric acid (R05287, EC 3.8.1.2). Catalysed by 2-haloacid dehalogenase: ESP131_00845, ESP131_03245.
  4-Chlorocatechol <=> 5-Chloro-2-hydroxymuconic semialdehyde. 4-Chlorocatechol + Oxygen <=> 5-Chloro-2-hydroxymuconic semialdehyde (R05406, EC 1.13.11.2). Catalysed by catechol 2,3-dioxygenase: ESP131_03885.
  (R)-Lipoate <=> Lipoyl-AMP. ATP + (R)-Lipoate <=> Diphosphate + Lipoyl-AMP (R07770, EC 6.3.1.20). Catalysed by lipoate---protein ligase: ESP131_06235.
  Linamarin <=> Acetone cyanohydrin. Linamarin + H2O <=> Acetone cyanohydrin + beta-D-Glucose (R10040, EC 3.2.1.21). Catalysed by beta-glucosidase: ESP131_02005; beta-glucosidase: ESP131_04125.
  Maltose 6'-phosphate <=> Maltose. Maltose 6'-phosphate + H2O <=> Maltose + Orthophosphate (R10486, EC 3.1.3.90). Catalysed by maltose 6'-phosphate phosphatase: ESP131_01510, ESP131_10365.
  Propane-1,2-diol <=> Hydroxyacetone. Propane-1,2-diol + NAD+ <=> Hydroxyacetone + NADH + H+ (R10717, EC 1.1.1.6). Catalysed by glycerol dehydrogenase: ESP131_08460.
  (S)-2-Aminobutanoate <=> 2-Oxobutanoate. (S)-2-Aminobutanoate + 2-Oxoglutarate <=> 2-Oxobutanoate + L-Glutamate (R10991, EC 2.6.1.42). Catalysed by branched-chain amino acid aminotransferase: ESP131_05015.
  (R)-Lipoate <=> Enzyme N6-(lipoyl)lysine. ATP + (R)-Lipoate + [Lipoyl-carrier protein]-L-lysine <=> Protein N6-(lipoyl)lysine + AMP + Diphosphate (R11143, EC 6.3.1.20). Catalysed by lipoate---protein ligase: ESP131_06235.
  Isomaltose <=> D-Glucose. Isomaltose + H2O <=> alpha-D-Glucose + D-Glucose (R01718, EC 3.2.1.10). Catalysed by oligo-1,6-glucosidase: ESP131_12010, ESP131_15990.
  Acyl-[acyl-carrier protein] <=> Acyl phosphate. Acyl-[acyl-carrier protein] + Orthophosphate <=> Acyl phosphate + Acyl-carrier protein (R12240, EC 2.3.1.274). Catalysed by phosphate acyltransferase: ESP131_12880.
  (R)-Lipoate <=> Lipoylprotein. ATP + (R)-Lipoate + Glycine cleavage system H <=> Lipoylprotein + AMP + Diphosphate (R12433, EC 6.3.1.20). Catalysed by lipoate---protein ligase: ESP131_06235.
  Dihydrolipoate <=> Dihydrolipoyl-AMP. ATP + Dihydrolipoate <=> Dihydrolipoyl-AMP + Diphosphate (R12434). Catalysed by lipoate---protein ligase: ESP131_06235.
  Daidzin <=> Daidzein. Daidzin + H2O <=> Daidzein + beta-D-Glucose (R13051, EC 3.2.1.21). Catalysed by beta-glucosidase: ESP131_02005; beta-glucosidase: ESP131_04125.
  Acyl-[acyl-carrier protein] + Malonyl-[acyl-carrier protein] <=> 3-Oxoacyl-[acyl-carrier protein] + CO2 + Acyl-carrier protein (R02768, EC 2.3.1.179). Catalysed by 3-oxoacyl-[acyl-carrier-protein] synthase II: ESP131_13640.

Other genes on the map
  ESP131_00315: F0F1 ATP synthase subunit A [K02108]
  ESP131_00305: ATP synthase F0 subunit B [K02109]
  ESP131_00310: F0F1 ATP synthase subunit C [K02110]
  ESP131_00295: F0F1 ATP synthase subunit alpha [K02111; EC 7.1.2.2, 7.2.2.1]
  ESP131_00285: F0F1 ATP synthase subunit beta [K02112; EC 7.1.2.2, 7.2.2.1]
  ESP131_00300: ATP synthase F1 subunit delta [K02113]
  ESP131_00280: F0F1 ATP synthase subunit epsilon [K02114]
  ESP131_00290: F0F1 ATP synthase subunit gamma [K02115]
  ESP131_05560: cytochrome C [K02274; EC 7.1.1.9]
  ESP131_13265: cytochrome c oxidase subunit I [K02274; EC 7.1.1.9]
  ESP131_05555: cytochrome B5 [K02275; EC 7.1.1.9]
  ESP131_13270: cytochrome c oxidase subunit II [K02275; EC 7.1.1.9]
  ESP131_13260: cytochrome B oxidoreductase [K02276; EC 7.1.1.9]
  ESP131_13255: cytochrome-c oxidase [K02277; EC 7.1.1.9]
  ESP131_04955: glucosamine-6-phosphate deaminase [K02564; EC 3.5.99.6]
  ESP131_14485: glycosyl transferase [K03693]
  ESP131_14855: NADH dehydrogenase [K03885; EC 1.6.5.9]
  ESP131_14895: NADH dehydrogenase [K03885; EC 1.6.5.9]
  ESP131_12270: menaquinol-cytochrome C reductase [K03886; EC 7.1.1.8]
  ESP131_12265: cytochrome b6 [K03887; EC 7.1.1.8]
  ESP131_12260: cytochrome C oxidase Cbb3 [K03888; EC 7.1.1.8]
  ESP131_12165: hypothetical protein [K05366; EC 2.4.99.28, 3.4.16.4]
  ESP131_02265: D-alanyl-D-alanine carboxypeptidase [K07258; EC 3.4.16.4]
  ESP131_16110: peptidase S11 [K07258; EC 3.4.16.4]
  ESP131_05165: peptidase M15 [K07260; EC 3.4.17.14]
  ESP131_08255: peptidase M15 [K07260; EC 3.4.17.14]
  ESP131_13155: peptidoglycan glycosyltransferase [K08724]
  ESP131_05155: phytoene desaturase [K10210; EC 1.14.99.44]
  ESP131_06330: phytoene desaturase [K10210; EC 1.14.99.44]
  ESP131_08520: hypothetical protein [K16937; EC 1.8.5.2]
  ESP131_05985: glycosyl transferase [K18770; EC 2.4.99.28, 3.4.16.4]
  ESP131_06910: penicillin-binding protein [K21465]
  ESP131_08445: hypothetical protein [K24111]

Modules complete in this genome
  Cysteine biosynthesis, serine => cysteine (M00021)
  Shikimate pathway, phosphoenolpyruvate + erythrose-4P => chorismate (M00022)
  Tryptophan biosynthesis, chorismate => tryptophan (M00023)
  Riboflavin biosynthesis, plants and bacteria, GTP => riboflavin/FMN/FAD (M00125)
  Tetrahydrofolate biosynthesis, GTP => THF (M00126)
  Histidine biosynthesis, PRPP => histidine (M00026)
  Ornithine biosynthesis, glutamate => ornithine (M00028)
  De novo purine biosynthesis, PRPP + glutamine => IMP (M00048)
  Adenine ribonucleotide biosynthesis, IMP => ADP,ATP (M00049)
  Guanine ribonucleotide biosynthesis, IMP => GDP,GTP (M00050)
  Pyrimidine ribonucleotide biosynthesis, UMP => UDP/UTP,CDP/CTP (M00052)
  Deoxyribonucleotide biosynthesis, ADP/GDP/CDP/UDP => dATP/dGTP/dCTP/dUTP (M00053)
  Methionine salvage pathway (M00034)
  beta-Oxidation, acyl-CoA synthesis (M00086)
  Polyamine biosynthesis, arginine => agmatine => putrescine => spermidine (M00133)
  GABA biosynthesis, eukaryotes, putrescine => GABA (M00135)
  C1-unit interconversion, prokaryotes (M00140)
  Formaldehyde assimilation, ribulose monophosphate pathway (M00345)
  Citrate cycle, first carbon oxidation, oxaloacetate => 2-oxoglutarate (M00010)
  Citrate cycle, second carbon oxidation, 2-oxoglutarate => oxaloacetate (M00011)
  Glycolysis, core module involving three-carbon compounds (M00002)
  Gluconeogenesis, oxaloacetate => fructose-6P (M00003)
  PRPP biosynthesis, ribose-5P => PRPP (M00005)
  Glycolysis (Embden-Meyerhof pathway), glucose => pyruvate (M00001)
  NAD biosynthesis, aspartate => quinolinate => NAD (M00115)
  Pantothenate biosynthesis, valine/L-aspartate => pantothenate (M00119)
  Pentose phosphate pathway, non-oxidative phase, fructose-6P => ribose-5P (M00007)
  Citrate cycle (TCA cycle, Krebs cycle) (M00009)
  Coenzyme A biosynthesis, pantothenate => CoA (M00120)
  Cytochrome bc1 complex respiratory unit (M00151)
  Cytochrome c oxidase, prokaryotes (M00155)
  UDP-Glc biosynthesis, Glc => UDP-Glc (M00549)
  Glycine cleavage system (M00621)
  Galactose degradation, Leloir pathway, galactose => alpha-D-glucose-1P (M00632)
  UDP-Gal biosynthesis, Gal => UDP-Gal (M00554)
  F-type ATPase, prokaryotes and chloroplasts (M00157)
  Phosphate acetyltransferase-acetate kinase pathway, acetyl-CoA => acetate (M00579)
  Pentose phosphate pathway, archaea, fructose-6P => ribose-5P (M00580)
  Fatty acid biosynthesis, initiation (M00082)
  Fatty acid biosynthesis, elongation (M00083)
  Pyruvate oxidation, pyruvate => acetyl-CoA (M00307)
  Cysteine biosynthesis, methionine => cysteine (M00609)
  Phosphatidylethanolamine (PE) biosynthesis, PA => PS => PE (M00093)
  Arginine biosynthesis, ornithine => arginine (M00844)
  Glycogen biosynthesis, glucose-1P => glycogen/starch (M00854)
  Lipoic acid biosynthesis, animals and bacteria, octanoyl-ACP => dihydrolipoyl-H => dihydrolipoyl-E2 (M00883)
  Proline degradation, proline => glutamate (M00970)
  Proline metabolism (M00972)
  Heme biosynthesis, bacteria, glutamyl-tRNA => coproporphyrin III => heme (M00926)
  UDP-GlcNAc biosynthesis, prokaryotes, Fru-6P => UDP-GlcNAc (M00909)
  Pyridoxal phosphate biosynthesis, R5P + glyceraldehyde-3P + glutamine => pyridoxal-P (M00916)
  Thiamine salvage pathway, HMP/HET => TMP (M00899)
  UDP-MurNAc biosynthesis, Fru-6P => UDP-MurNAc (M00995)
  PreQ1 biosynthesis, GTP => 7-Aminomethyl-7-deazaguanine (M00988)
  UDP-GlcA/GalA biosynthesis, UDP-Glc => UDP-GlcA => UDP-GalA (M00999)
  UDP-ManNAcA biosynthesis, UDP-GlcNAc => UDP-ManNAcA (M01014)
  Petrobactin biosynthesis, spermidine => petrobactin (M01060)

Related pathways
  Glycolysis / Gluconeogenesis; Citrate cycle (TCA cycle); Pentose phosphate pathway; Pentose and glucuronate interconversions; Fructose and mannose metabolism; Galactose metabolism; Ascorbate and aldarate metabolism; Fatty acid biosynthesis; Fatty acid degradation; Steroid biosynthesis; Ubiquinone and other terpenoid-quinone biosynthesis; Oxidative phosphorylation; Arginine biosynthesis; Purine metabolism; Pyrimidine metabolism; Alanine, aspartate and glutamate metabolism; Glycine, serine and threonine metabolism; Monobactam biosynthesis; Cysteine and methionine metabolism; Valine, leucine and isoleucine degradation; Valine, leucine and isoleucine biosynthesis; Lysine biosynthesis; Lysine degradation; Arginine and proline metabolism; Histidine metabolism; Tyrosine metabolism; Phenylalanine metabolism; Chlorocyclohexane and chlorobenzene degradation; Benzoate degradation; Tryptophan metabolism; Phenylalanine, tyrosine and tryptophan biosynthesis; Novobiocin biosynthesis; beta-Alanine metabolism; Taurine and hypotaurine metabolism; Selenocompound metabolism; Cyanoamino acid metabolism; D-Amino acid metabolism; Glutathione metabolism; Starch and sucrose metabolism; Amino sugar and nucleotide sugar metabolism; Streptomycin biosynthesis; O-Antigen nucleotide sugar biosynthesis; O-Antigen repeat unit biosynthesis; Exopolysaccharide biosynthesis; Peptidoglycan biosynthesis; Teichoic acid biosynthesis; Glycerolipid metabolism; Inositol phosphate metabolism; Glycerophospholipid metabolism; alpha-Linolenic acid metabolism; Sphingolipid metabolism; Pyruvate metabolism; Xylene degradation; Chloroalkane and chloroalkene degradation; Naphthalene degradation; Glyoxylate and dicarboxylate metabolism; Propanoate metabolism; Butanoate metabolism; C5-Branched dibasic acid metabolism; One carbon pool by folate; Methane metabolism; Carbon fixation by Calvin cycle; Other carbon fixation pathways; Thiamine metabolism; Riboflavin metabolism; Vitamin B6 metabolism; Nicotinate and nicotinamide metabolism; Pantothenate and CoA biosynthesis; Biotin metabolism; Lipoic acid metabolism; Folate biosynthesis; Porphyrin metabolism; Terpenoid backbone biosynthesis; Carotenoid biosynthesis; Pinene, camphor and geraniol degradation; Sesquiterpenoid and triterpenoid biosynthesis; Nitrogen metabolism; Sulfur metabolism; Degradation of flavonoids; Biosynthesis of various plant secondary metabolites; Biosynthesis of unsaturated fatty acids; Biosynthesis of siderophore group nonribosomal peptides
